Pathway: Biosynthesis of secondary metabolites - Haliotis rubra (blacklip abalone) (part 2 of 3)
KEGG pathway hrj01110
Organism: Haliotis rubra (blacklip abalone) (Eukaryotes > Animals > other Protostomes > Mollusks)
Genes are placed on KEGG's reference pathway by orthology. The organism may not use every step.

Further reactions
* Pyruvate <=> Phosphoenolpyruvate. ATP + Pyruvate <=> ADP + Phosphoenolpyruvate (R00200, EC 2.7.1.40). Catalysed by pyruvate kinase: 124254210, 124254215.
* Pyruvate <=> Acetyl-CoA. Pyruvate + CoA + NAD+ <=> Acetyl-CoA + CO2 + NADH + H+ (R00209, EC 1.2.1.104). Catalysed by pyruvate dehydrogenase E1 component subunit alpha: 124282575; pyruvate dehydrogenase E1 component subunit beta: 124276575; dihydrolipoyl dehydrogenase: 124254673; pyruvate dehydrogenase E2 component (dihydrolipoyllysine-residue acetyltransferase): 124281228.
* Oxaloacetate <=> Phosphoenolpyruvate. GTP + Oxaloacetate <=> GDP + Phosphoenolpyruvate + CO2 (R00431, EC 4.1.1.32). Catalysed by phosphoenolpyruvate carboxykinase (GTP): 124290153.
* Oxaloacetate <=> Phosphoenolpyruvate. ITP + Oxaloacetate <=> IDP + Phosphoenolpyruvate + CO2 (R00726, EC 4.1.1.32). Catalysed by phosphoenolpyruvate carboxykinase (GTP): 124290153.
* Caffeate <=> Caffeoyl-CoA. ATP + Caffeate + CoA <=> AMP + Diphosphate + Caffeoyl-CoA (R01943, EC 6.2.1.12). Catalysed by 4-coumarate--CoA ligase: 124258574, 124262082, 124270699, 124283701, 124283702, 124287379, 124287394.
* Ferulate <=> Feruloyl-CoA. ATP + Ferulate + CoA <=> AMP + Diphosphate + Feruloyl-CoA (R02194, EC 6.2.1.12). Catalysed by 4-coumarate--CoA ligase: 124258574, 124262082, 124270699, 124283701, 124283702, 124287379, 124287394.
* Sinapyl alcohol <=> Syringyl lignin (R03919, EC 1.11.1.7). Catalysed by peroxiredoxin 6: 124261303.
* Sinapate <=> Sinapoyl-CoA. ATP + Sinapate + CoA <=> AMP + Diphosphate + Sinapoyl-CoA (R02221, EC 6.2.1.12). Catalysed by 4-coumarate--CoA ligase: 124258574, 124262082, 124270699, 124283701, 124283702, 124287379, 124287394.
* 5-Hydroxyferulic acid <=> 5-Hydroxyferuloyl-CoA. 5-Hydroxyferulic acid + CoA + ATP <=> 5-Hydroxyferuloyl-CoA + AMP + Diphosphate (R06583, EC 6.2.1.12). Catalysed by 4-coumarate--CoA ligase: 124258574, 124262082, 124270699, 124283701, 124283702, 124287379, 124287394.
* 3,4-Dihydroxy-L-phenylalanine <=> Dopamine. 3,4-Dihydroxy-L-phenylalanine <=> Dopamine + CO2 (R02080, EC 4.1.1.28). Catalysed by aromatic-L-amino-acid/L-tryptophan decarboxylase: 124264174, 124270306.
* Dopamine <=> 3,4-Dihydroxyphenylacetaldehyde. Dopamine + H2O + Oxygen <=> 3,4-Dihydroxyphenylacetaldehyde + Ammonia + Hydrogen peroxide (R04300, EC 1.4.3.4). Catalysed by monoamine oxidase: 124253219, 124256345, 124256349, 124269312, 124269338, 124269339, 124270337, 124277133, 124283389, 124288115.
* L-Tyrosine <=> 3-(4-Hydroxyphenyl)pyruvate. L-Tyrosine + H2O + Oxygen <=> 3-(4-Hydroxyphenyl)pyruvate + Ammonia + Hydrogen peroxide (R00729, EC 1.4.3.2). Catalysed by L-amino-acid oxidase: 124262556, 124276867, 124281648, 124288113, 124288116, 124291771, 124291796.
* L-Tyrosine <=> 3,4-Dihydroxy-L-phenylalanine. L-Tyrosine + Oxygen <=> 3,4-Dihydroxy-L-phenylalanine + H2O (R00731, EC 1.14.18.1). Catalysed by tyrosinase: 124268408.
* L-Tyrosine <=> 3-(4-Hydroxyphenyl)pyruvate. L-Tyrosine + 2-Oxoglutarate <=> 3-(4-Hydroxyphenyl)pyruvate + L-Glutamate (R00734, EC 2.6.1.1, 2.6.1.5). Catalysed by tyrosine aminotransferase: 124292185; aspartate aminotransferase, cytoplasmic: 124267285; aspartate aminotransferase, mitochondrial: 124290145.
* L-Tyrosine <=> Tyramine. L-Tyrosine <=> Tyramine + CO2 (R00736, EC 4.1.1.28). Catalysed by aromatic-L-amino-acid/L-tryptophan decarboxylase: 124264174, 124270306.
* Tyramine <=> Dopamine. Tyramine + Oxygen + NADH + H+ <=> Dopamine + NAD+ + H2O (R02383, EC 1.14.18.1). Catalysed by tyrosinase: 124268408.
* L-Tyrosine <=> 3,4-Dihydroxy-L-phenylalanine. L-Tyrosine + Tetrahydrobiopterin + Oxygen <=> 3,4-Dihydroxy-L-phenylalanine + 4a-Hydroxytetrahydrobiopterin (R07212, EC 1.14.16.2). Catalysed by tyrosine 3-monooxygenase: 124259093.
* Coniferyl alcohol <=> Guaiacyl lignin (R02596, EC 1.11.1.7). Catalysed by peroxiredoxin 6: 124261303.
* 4-Coumaryl alcohol <=> p-Hydroxyphenyl lignin (R04007, EC 1.11.1.7). Catalysed by peroxiredoxin 6: 124261303.
* Dimethylallyl diphosphate <=> tRNA containing 6-isopentenyladenosine. Dimethylallyl diphosphate + tRNA adenine <=> Diphosphate + tRNA containing 6-isopentenyladenosine (R01122, EC 2.5.1.75). Catalysed by tRNA dimethylallyltransferase: 124263919.
* Menaquinone <=> Menaquinol. Menaquinone + H+ + NADH <=> Menaquinol + NAD+ (R02964, EC 1.6.5.2). Catalysed by NAD(P)H dehydrogenase (quinone): 124273699, 124273781, 124287961.
* Menaquinol <=> 2,3-Epoxymenaquinone. 2,3-Epoxymenaquinone + Gla protein + H2O <=> Menaquinol + Gla protein precursor + CO2 + Oxygen (R09991, EC 4.1.1.90). Catalysed by vitamin K-dependent gamma-carboxylase: 124278444, 124281086.
* Menaquinone <=> 2,3-Epoxymenaquinone. 2,3-Epoxymenaquinone + Dithiothreitol <=> Menaquinone + Oxidized dithiothreitol + H2O (R09992, EC 1.17.4.4). Catalysed by vitamin-K-epoxide reductase (warfarin-sensitive): 124286966, 124286967.
* Phylloquinol <=> Phylloquinone. Phylloquinone + NADH + H+ <=> Phylloquinol + NAD+ (R03816, EC 1.6.5.2). Catalysed by NAD(P)H dehydrogenase (quinone): 124273699, 124273781, 124287961.
* Phylloquinone <=> Vitamin K1 epoxide. Phylloquinone + Oxidized dithiothreitol + H2O <=> Vitamin K1 epoxide + Dithiothreitol (R03511, EC 1.17.4.4). Catalysed by vitamin-K-epoxide reductase (warfarin-sensitive): 124286966, 124286967.
* Phylloquinol <=> Vitamin K1 epoxide. Gla protein + Vitamin K1 epoxide + H2O <=> Gla protein precursor + Phylloquinol + CO2 + Oxygen (R05144, EC 4.1.1.90). Catalysed by vitamin K-dependent gamma-carboxylase: 124278444, 124281086.
* L-Histidine <=> Histamine. L-Histidine <=> Histamine + CO2 (R01167, EC 4.1.1.22). Catalysed by histidine decarboxylase: 124292334.
* L-Glutamate <=> 2-Oxoglutarate. 2 L-Glutamate + NAD+ <=> L-Glutamine + 2-Oxoglutarate + NADH + H+ (R00093, EC 1.4.1.14). Catalysed by glutamate synthase (NADH): 124282667.
* 2-Oxoglutarate <=> Succinyl-CoA. 2-Oxoglutarate + CoA + NAD+ <=> Succinyl-CoA + CO2 + NADH + H+ (R08549, EC 1.2.1.105). Catalysed by 2-oxoglutarate dehydrogenase E1 component: 124276732; dihydrolipoyl dehydrogenase: 124254673; 2-oxoglutarate dehydrogenase E2 component (dihydrolipoamide succinyltransferase): 124279416.
* L-Glutamate <=> L-Glutamyl 5-phosphate. ATP + L-Glutamate <=> ADP + L-Glutamyl 5-phosphate (R00239, EC 2.7.2.11). Catalysed by delta-1-pyrroline-5-carboxylate synthetase: 124272626.
* L-Glutamate <=> N-Acetyl-L-glutamate. Acetyl-CoA + L-Glutamate <=> CoA + N-Acetyl-L-glutamate (R00259, EC 2.3.1.1). Catalysed by N-acetylglutamate synthase: 124271426.
* Uroporphyrinogen I <=> Coproporphyrinogen I. Uroporphyrinogen I <=> Coproporphyrinogen I + 4 CO2 (R04972, EC 4.1.1.37). Catalysed by uroporphyrinogen decarboxylase: 124261947.
* Coproporphyrinogen III <=> Coproporphyrin III. Coproporphyrinogen III + 3 Oxygen <=> Coproporphyrin III + 3 Hydrogen peroxide (R04178, EC 1.3.3.15). Catalysed by protoporphyrinogen/coproporphyrinogen III oxidase: 124253454.
* Heme <=> Biliverdin. Heme + 3 [Reduced NADPH---hemoprotein reductase] + 3 Oxygen <=> Biliverdin + CO + Fe2+ + 3 [Oxidized NADPH---hemoprotein reductase] + 3 H2O (R00311, EC 1.14.14.18). Catalysed by heme oxygenase 2: 124252831.
* Heme <=> Heme O. Heme + H2O + trans,trans-Farnesyl diphosphate <=> Heme O + Diphosphate (R07411, EC 2.5.1.141). Catalysed by heme o synthase: 124277963.
* Heme O <=> Heme A. Heme O + H2O + 2 Acceptor <=> Heme A + 2 Reduced acceptor (R07412, EC 1.17.99.9). Catalysed by heme a synthase: 124262231.
* 3-Phospho-D-glycerate <=> 3-Phospho-D-glyceroyl phosphate. ATP + 3-Phospho-D-glycerate <=> ADP + 3-Phospho-D-glyceroyl phosphate (R01512, EC 2.7.2.3). Catalysed by phosphoglycerate kinase: 124277508.
* 3-Phospho-D-glycerate <=> 3-Phosphonooxypyruvate. 3-Phospho-D-glycerate + NAD+ <=> 3-Phosphonooxypyruvate + NADH + H+ (R01513, EC 1.1.1.95). Catalysed by D-3-phosphoglycerate dehydrogenase / 2-oxoglutarate reductase: 124276788.
* L-Serine <=> Pyruvate. L-Serine <=> Pyruvate + Ammonia (R00220, EC 4.3.1.17, 4.3.1.19). Catalysed by threonine dehydratase: 124255698; L-serine/L-threonine ammonia-lyase: 124268439.
* O-Phospho-L-serine <=> 3-Phosphonooxypyruvate. O-Phospho-L-serine + 2-Oxoglutarate <=> 3-Phosphonooxypyruvate + L-Glutamate (R04173, EC 2.6.1.52). Catalysed by phosphoserine aminotransferase: 124269543.
* L-Serine <=> L-Cysteine. L-Serine + Hydrogen sulfide <=> L-Cysteine + H2O (R00891, EC 4.2.1.22). Catalysed by cystathionine beta-synthase: 124263558, 124263613.
* L-Serine <=> L-Cystathionine. L-Serine + L-Homocysteine <=> L-Cystathionine + H2O (R01290, EC 4.2.1.22). Catalysed by cystathionine beta-synthase: 124263558, 124263613.
* L-Cystathionine <=> L-Cysteine. L-Cystathionine + H2O <=> L-Cysteine + Ammonia + 2-Oxobutanoate (R01001, EC 4.4.1.1). Catalysed by cystathionine gamma-lyase: 124260832, 124275238.
* L-Cystathionine <=> L-Homocysteine. L-Cystathionine + H2O <=> L-Homocysteine + Ammonia + Pyruvate (R01286, EC 4.4.1.13). Catalysed by kynurenine---oxoglutarate transaminase / cysteine-S-conjugate beta-lyase / glutamine---phenylpyruvate transaminase: 124257692.
* L-Homocysteine <=> L-Methionine. 5-Methyltetrahydrofolate + L-Homocysteine <=> Tetrahydrofolate + L-Methionine (R00946, EC 2.1.1.13). Catalysed by 5-methyltetrahydrofolate--homocysteine methyltransferase: 124273698.
* 2-Oxo-5-methylthiopentanoic acid <=> Homomethionine. 2-Oxo-5-methylthiopentanoic acid + L-Amino acid <=> Homomethionine + 2-Oxo acid (R08622, EC 2.6.1.-). Catalysed by branched-chain amino acid aminotransferase: 124275701.
* L-Homocysteine <=> L-Methionine. Betaine + L-Homocysteine <=> N,N-Dimethylglycine + L-Methionine (R02821, EC 2.1.1.5). Catalysed by betaine-homocysteine S-methyltransferase: 124262605, 124262606, 124262607, 124262608, 124262609, 124269213, 124269214, 124280593, 124289090, 124291430, 124291446.
* L-Homocysteine <=> L-Methionine. S-Methyl-L-methionine + L-Homocysteine <=> 2 L-Methionine (R11063, EC 2.1.1.10). Catalysed by homocysteine S-methyltransferase: 124279948.
* D-Glycerate <=> 2-Phospho-D-glycerate. D-Glycerate + ATP <=> 2-Phospho-D-glycerate + ADP (R08572, EC 2.7.1.165). Catalysed by glycerate 2-kinase: 124262157.
* 2-Phospho-D-glycerate <=> Phosphoenolpyruvate. 2-Phospho-D-glycerate <=> Phosphoenolpyruvate + H2O (R00658, EC 4.2.1.11). Catalysed by enolase 1/2/3: 124271900; enolase 4: 124284086.
* 2-Phospho-D-glycerate <=> 3-Phospho-D-glycerate (R01518, EC 5.4.2.11). Catalysed by 2,3-bisphosphoglycerate-dependent phosphoglycerate mutase: 124256918.
* Ammonia <=> L-Glutamine. L-Glutamine + H2O <=> L-Glutamate + Ammonia (R00256, EC 3.5.1.2, 6.3.5.5). Catalysed by glutaminase: 124258999; carbamoyl-phosphate synthase / aspartate carbamoyltransferase / dihydroorotase: 124262101.
* L-Proline <=> (S)-1-Pyrroline-5-carboxylate. L-Proline + NAD+ <=> (S)-1-Pyrroline-5-carboxylate + NADH + H+ (R01248, EC 1.5.1.2). Catalysed by pyrroline-5-carboxylate reductase: 124288465, 124288501.
* L-Proline <=> (S)-1-Pyrroline-5-carboxylate. L-Proline + NADP+ <=> (S)-1-Pyrroline-5-carboxylate + NADPH + H+ (R01251, EC 1.5.1.2). Catalysed by pyrroline-5-carboxylate reductase: 124288465, 124288501.
* L-Proline <=> (S)-1-Pyrroline-5-carboxylate. L-Proline + Quinone <=> (S)-1-Pyrroline-5-carboxylate + Hydroquinone (R01253, EC 1.5.5.2). Catalysed by proline dehydrogenase: 124283035.
* ATP + Glycerol <=> ADP + sn-Glycerol 3-phosphate (R00847, EC 2.7.1.30). Catalysed by glycerol kinase: 124262404.
* ATP + Glycerone <=> ADP + Glycerone phosphate (R01011, EC 2.7.1.29). Catalysed by triose/dihydroxyacetone kinase / FAD-AMP lyase (cyclizing): 124275764, 124275769.
* ADP <=> ATP. ATP + H2O <=> ADP + Orthophosphate (R00086, EC 3.6.1.15, 3.6.1.5). Catalysed by apyrase: 124258299; nucleoside-triphosphatase: 124286629.
* ATP + 1-Acylglycerol <=> ADP + 1-Acyl-sn-glycerol 3-phosphate (R02757, EC 2.7.1.94). Catalysed by acylglycerol kinase: 124283133.
* Links 1-Acylglycerol and Glycerol. 1-Acylglycerol + H2O <=> Glycerol + Fatty acid (R01351, EC 3.1.1.23). Catalysed by acylglycerol lipase: 124279210; abhydrolase domain-containing protein 16A: 124278723, 124284198.
* Links Glycerol and D-Glyceraldehyde. Glycerol + NAD+ <=> D-Glyceraldehyde + NADH + H+ (R01036, EC 1.1.1.21). Catalysed by aldehyde reductase: 124256117, 124256119, 124258499, 124259165, 124259169, 124264635, 124267536, 124267537, 124267538, 124268709.
* Links D-Glyceraldehyde and D-Glycerate. D-Glyceraldehyde + NAD+ + H2O <=> D-Glycerate + NADH + H+ (R01752, EC 1.2.1.3). Catalysed by aldehyde dehydrogenase (NAD+): 124253059, 124262282, 124266422, 124267498, 124288952; aldehyde dehydrogenase family 9 member A1: 124264878; aldehyde dehydrogenase family 7 member A1: 124268093.
* Links Triacylglycerol and 1,2-Diacyl-sn-glycerol. Triacylglycerol + H2O <=> 1,2-Diacyl-sn-glycerol + Fatty acid (R02250, EC 3.1.1.3). Catalysed by bile salt-stimulated lipase: 124287091, 124287092, 124287232, 124287233, 124287234, 124287237, 124287972; pancreatic triacylglycerol lipase: 124260548, 124260550, 124267727, 124270321, 124275790; pancreatic lipase-related protein 1: 124264404, 124277352; pancreatic lipase-related protein 3: 124260545, 124265595.
* 1,2-Diacyl-sn-glycerol <=> Phosphatidate. Phosphatidate + H2O <=> 1,2-Diacyl-sn-glycerol + Orthophosphate (R02239, EC 3.1.3.4). Catalysed by phospholipid phosphatase: 124256183, 124256184, 124259585, 124260105, 124281800, 124281802, 124281803, 124292513; phosphatidate phosphatase LPIN: 124286265; diacylglycerol diphosphate phosphatase / phosphatidate phosphatase: 124292028.
* Phosphatidylethanolamine <=> Phosphatidate. Phosphatidylethanolamine + H2O <=> Ethanolamine + Phosphatidate (R02051, EC 3.1.4.4). Catalysed by phospholipase D1/2: 124273245; phospholipase D3/4: 124275765, 124275766.
* Phosphatidate <=> CDP-diacylglycerol. CTP + Phosphatidate <=> Diphosphate + CDP-diacylglycerol (R01799, EC 2.7.7.41). Catalysed by phosphatidate cytidylyltransferase: 124275066.
* Phosphatidylcholine <=> Phosphatidate. Phosphatidylcholine + H2O <=> Phosphatidate + Choline (R01310, EC 3.1.4.4). Catalysed by phospholipase D1/2: 124273245; phospholipase D3/4: 124275765, 124275766.
* Phosphatidate <=> 1-Acyl-sn-glycerol 3-phosphate. Phosphatidate + CoA <=> 1-Acyl-sn-glycerol 3-phosphate + Acyl-CoA (R02241, EC 2.3.1.51). Catalysed by lysophosphatidate acyltransferase: 124275844, 124275845, 124275846, 124275859; lysocardiolipin and lysophospholipid acyltransferase: 124289705; lysophospholipid acyltransferase 1/2: 124282617, 124282618; lysophosphatidic acid acyltransferase / lysophosphatidylinositol acyltransferase: 124258259; lysophosphatidiate acyltransferase: 124274500.
* 1,2-Diacyl-sn-glycerol <=> Phosphatidate. ATP + 1,2-Diacyl-sn-glycerol <=> ADP + Phosphatidate (R02240, EC 2.7.1.107). Catalysed by diacylglycerol kinase (ATP): 124266809, 124272479, 124277981, 124282742, 124286332.
* Links Triacylglycerol and 1,2-Diacyl-sn-glycerol. Triacylglycerol + CoA <=> 1,2-Diacyl-sn-glycerol + Acyl-CoA (R02251, EC 2.3.1.20). Catalysed by diacylglycerol O-acyltransferase 1: 124262929.
* Phosphatidylcholine <=> (9Z,12Z,15Z)-Octadecatrienoic acid. Phosphatidylcholine + H2O <=> 1-Acyl-sn-glycero-3-phosphocholine + (9Z,12Z,15Z)-Octadecatrienoic acid (R07859, EC 3.1.1.4). Catalysed by secretory phospholipase A2: 124253753, 124274029, 124276636, 124284889; phospholipase B1, membrane-associated: 124286166; cytosolic phospholipase A2: 124259172, 124271084; calcium-independent phospholipase A2: 124270551, 124282138; HRAS-like suppressor 3: 124255115, 124255122, 124265554, 124266530, 124267787, 124267788, 124269837, 124269846, 124269858, 124269868, 124269890, 124274722, 124274724, 124284494, 124284531, 124290866, 124290870.
* Phosphatidylcholine <=> (9Z,12Z,15Z)-Octadecatrienoic acid. Phosphatidylcholine + H2O <=> 2-Acyl-sn-glycero-3-phosphocholine + (9Z,12Z,15Z)-Octadecatrienoic acid (R07860, EC 3.1.1.32). Catalysed by HRAS-like suppressor 3: 124255115, 124255122, 124265554, 124266530, 124267787, 124267788, 124269837, 124269846, 124269858, 124269868, 124269890, 124274722, 124274724, 124284494, 124284531, 124290866, 124290870.
* Phosphatidylethanolamine <=> 1,2-Diacyl-sn-glycerol. Phosphatidylethanolamine + H2O <=> 1,2-Diacyl-sn-glycerol + Ethanolamine phosphate (R02052, EC 3.1.4.62). Catalysed by ceramide phosphoethanolamine synthase / phosphatidylethanolamine phospholipase C: 124261387.
* Phosphatidylethanolamine <=> Phosphatidyl-N-methylethanolamine. S-Adenosyl-L-methionine + Phosphatidylethanolamine <=> S-Adenosyl-L-homocysteine + Phosphatidyl-N-methylethanolamine (R02056, EC 2.1.1.17). Catalysed by phosphatidylethanolamine/phosphatidyl-N-methylethanolamine N-methyltransferase: 124274767.
* Phosphatidyl-N-methylethanolamine <=> Phosphatidyl-N-dimethylethanolamine. S-Adenosyl-L-methionine + Phosphatidyl-N-methylethanolamine <=> S-Adenosyl-L-homocysteine + Phosphatidyl-N-dimethylethanolamine (R03424, EC 2.1.1.71). Catalysed by phosphatidylethanolamine/phosphatidyl-N-methylethanolamine N-methyltransferase: 124274767.
* Phosphatidyl-N-dimethylethanolamine <=> Phosphatidylcholine. S-Adenosyl-L-methionine + Phosphatidyl-N-dimethylethanolamine <=> S-Adenosyl-L-homocysteine + Phosphatidylcholine (R01320, EC 2.1.1.71). Catalysed by phosphatidylethanolamine/phosphatidyl-N-methylethanolamine N-methyltransferase: 124274767.
* Phosphatidylethanolamine <=> 1,2-Diacyl-sn-glycerol. CDP-ethanolamine + 1,2-Diacyl-sn-glycerol <=> CMP + Phosphatidylethanolamine (R02057, EC 2.7.8.1). Catalysed by ethanolaminephosphotransferase: 124253688; choline/ethanolamine phosphotransferase: 124288320.
* Phosphatidylserine <=> Phosphatidylethanolamine. Phosphatidylethanolamine + L-Serine <=> Phosphatidylserine + Ethanolamine (R07376, EC 2.7.8.29). Catalysed by phosphatidylserine synthase 2: 124268674.
* ADP <=> ATP. ATP + NDP <=> ADP + Nucleoside triphosphate (R00331, EC 2.7.4.6). Catalysed by nucleoside-diphosphate kinase: 124253464, 124270810, 124284023; adenylate/nucleoside-diphosphate kinase: 124287654.
* L-Ornithine <=> L-Glutamate 5-semialdehyde. L-Ornithine + 2-Oxoglutarate <=> L-Glutamate 5-semialdehyde + L-Glutamate (R00667, EC 2.6.1.13). Catalysed by ornithine--oxo-acid transaminase: 124271064.
* L-Glutamate 5-semialdehyde <=> L-Glutamyl 5-phosphate. L-Glutamate 5-semialdehyde + Orthophosphate + NADP+ <=> L-Glutamyl 5-phosphate + NADPH + H+ (R03313, EC 1.2.1.41). Catalysed by delta-1-pyrroline-5-carboxylate synthetase: 124272626.
* L-Ornithine <=> Putrescine. L-Ornithine <=> Putrescine + CO2 (R00670, EC 4.1.1.17). Catalysed by ornithine decarboxylase: 124255962, 124256732, 124259808, 124271017, 124275157, 124275159, 124275161.
* S-Adenosylmethioninamine + Putrescine <=> Spermidine. S-Adenosylmethioninamine + Putrescine <=> 5'-Methylthioadenosine + Spermidine (R01920, EC 2.5.1.16). Catalysed by spermidine synthase: 124257155, 124267902, 124283729.
* sn-Glycerol 3-phosphate <=> Glycerone phosphate. sn-Glycerol 3-phosphate + NAD+ <=> Glycerone phosphate + NADH + H+ (R00842, EC 1.1.1.8). Catalysed by glycerol-3-phosphate dehydrogenase (NAD+): 124278606, 124278665.
* sn-Glycerol 3-phosphate <=> Glycerone phosphate. sn-Glycerol 3-phosphate + FAD <=> Glycerone phosphate + FADH2 (R00848, EC 1.1.5.3). Catalysed by glycerol-3-phosphate dehydrogenase: 124273926.
* sn-Glycerol 3-phosphate <=> 1-Acyl-sn-glycerol 3-phosphate. sn-Glycerol 3-phosphate + Acyl-CoA <=> 1-Acyl-sn-glycerol 3-phosphate + CoA (R00851, EC 2.3.1.15). Catalysed by glycerol-3-phosphate O-acyltransferase 1/2: 124269505; glycerol-3-phosphate O-acyltransferase 3/4: 124258304.
* D-Ribulose 5-phosphate <=> D-Xylulose 5-phosphate (R01529, EC 5.1.3.1). Catalysed by ribulose-phosphate 3-epimerase: 124266320.
* 4-Hydroxy-3-polyprenylbenzoate <=> 3,4-Dihydroxy-5-polyprenylbenzoate. 4-Hydroxy-3-polyprenylbenzoate + 2 Reduced [2Fe-2S] ferredoxin + Oxygen + 2 H+ <=> 3,4-Dihydroxy-5-polyprenylbenzoate + 2 Oxidized [2Fe-2S] ferredoxin + H2O (R08770, EC 1.14.15.45). Catalysed by 4-hydroxy-3-polyprenylbenzoate 5-hydroxylase / 2-methoxy-6-polyprenylphenol 4-hydroxylase: 124267155.
* 3,4-Dihydroxy-5-polyprenylbenzoate <=> 3-Methoxy-4-hydroxy-5-polyprenylbenzoate. 3,4-Dihydroxy-5-polyprenylbenzoate + S-Adenosyl-L-methionine <=> 3-Methoxy-4-hydroxy-5-polyprenylbenzoate + S-Adenosyl-L-homocysteine (R08771, EC 2.1.1.114). Catalysed by polyprenyldihydroxybenzoate methyltransferase / 3-demethylubiquinol 3-O-methyltransferase: 124281716.
* 3-Methoxy-4-hydroxy-5-polyprenylbenzoate <=> 2-Polyprenyl-6-methoxyphenol. 3-Methoxy-4-hydroxy-5-polyprenylbenzoate <=> 2-Polyprenyl-6-methoxyphenol + CO2 (R08772, EC 4.1.1.130). Catalysed by 4-hydroxy-3-methoxy-5-polyprenylbenzoate decarboxylase: 124269871.
* 2-Polyprenyl-6-methoxyphenol <=> 2-Polyprenyl-6-methoxy-1,4-benzoquinone. 2-Polyprenyl-6-methoxyphenol + Oxygen <=> 2-Polyprenyl-6-methoxy-1,4-benzoquinone + H2O (R08773, EC 1.14.13.-). Catalysed by 4-hydroxy-3-polyprenylbenzoate 5-hydroxylase / 2-methoxy-6-polyprenylphenol 4-hydroxylase: 124267155.
* 2-Polyprenyl-6-methoxy-1,4-benzoquinone <=> 2-Polyprenyl-3-methyl-6-methoxy-1,4-benzoquinone. 2-Polyprenyl-6-methoxy-1,4-benzoquinone + S-Adenosyl-L-methionine <=> 2-Polyprenyl-3-methyl-6-methoxy-1,4-benzoquinone + S-Adenosyl-L-homocysteine (R08774). Catalysed by 2-methoxy-6-polyprenyl-1,4-benzoquinol methylase: 124264159.
* 2-Polyprenyl-3-methyl-6-methoxy-1,4-benzoquinone <=> 2-Polyprenyl-3-methyl-5-hydroxy-6-methoxy-1,4-benzoquinone. 2-Polyprenyl-3-methyl-6-methoxy-1,4-benzoquinone + Reduced acceptor + Oxygen <=> 2-Polyprenyl-3-methyl-5-hydroxy-6-methoxy-1,4-benzoquinone + Acceptor + H2O (R08775, EC 1.14.13.-). Catalysed by 3-demethoxyubiquinol 3-hydroxylase: 124263798.
* 2-Polyprenyl-3-methyl-5-hydroxy-6-methoxy-1,4-benzoquinone <=> Ubiquinone. 2-Polyprenyl-3-methyl-5-hydroxy-6-methoxy-1,4-benzoquinone + S-Adenosyl-L-methionine <=> Ubiquinone + S-Adenosyl-L-homocysteine (R08781, EC 2.1.1.64). Catalysed by polyprenyldihydroxybenzoate methyltransferase / 3-demethylubiquinol 3-O-methyltransferase: 124281716.
* 2-Polyprenyl-3-methyl-6-methoxy-1,4-benzoquinone <=> 2-Polyprenyl-3-methyl-5-hydroxy-6-methoxy-1,4-benzoquinone. 2-Polyprenyl-3-methyl-6-methoxy-1,4-benzoquinone + NADH + Oxygen <=> 2-Polyprenyl-3-methyl-5-hydroxy-6-methoxy-1,4-benzoquinone + NAD+ + H2O (R13408, EC 1.14.13.253). Catalysed by 3-demethoxyubiquinone 3-hydroxylase (NADH): 124263798.
* D-Fructose 6-phosphate <=> D-Fructose 1,6-bisphosphate. ATP + D-Fructose 6-phosphate <=> ADP + D-Fructose 1,6-bisphosphate (R00756, EC 2.7.1.11). Catalysed by 6-phosphofructokinase 1: 124286333.
* D-Fructose 1,6-bisphosphate <=> Glycerone phosphate + D-Glyceraldehyde 3-phosphate (R01068, EC 4.1.2.13). Catalysed by fructose-bisphosphate aldolase, class I: 124264307.
* D-Glyceraldehyde 3-phosphate <=> Glycerone phosphate (R01015, EC 5.3.1.1). Catalysed by triosephosphate isomerase (TIM): 124257492.
* D-Glyceraldehyde 3-phosphate <=> 3-Phospho-D-glyceroyl phosphate. D-Glyceraldehyde 3-phosphate + Orthophosphate + NAD+ <=> 3-Phospho-D-glyceroyl phosphate + NADH + H+ (R01061, EC 1.2.1.12). Catalysed by glyceraldehyde 3-phosphate dehydrogenase (phosphorylating): 124285725.
* D-Glyceraldehyde 3-phosphate + D-Fructose 6-phosphate <=> D-Erythrose 4-phosphate + D-Xylulose 5-phosphate. D-Fructose 6-phosphate + D-Glyceraldehyde 3-phosphate <=> D-Erythrose 4-phosphate + D-Xylulose 5-phosphate (R01067, EC 2.2.1.1). Catalysed by transketolase: 124258617.
* D-Glyceraldehyde 3-phosphate + Sedoheptulose 7-phosphate <=> D-Xylulose 5-phosphate + D-Ribose 5-phosphate. Sedoheptulose 7-phosphate + D-Glyceraldehyde 3-phosphate <=> D-Ribose 5-phosphate + D-Xylulose 5-phosphate (R01641, EC 2.2.1.1). Catalysed by transketolase: 124258617.
* D-Ribose 5-phosphate <=> 5-Phospho-alpha-D-ribose 1-diphosphate. ATP + D-Ribose 5-phosphate <=> AMP + 5-Phospho-alpha-D-ribose 1-diphosphate (R01049, EC 2.7.6.1). Catalysed by ribose-phosphate pyrophosphokinase: 124283086.
* D-Ribose 5-phosphate <=> D-Ribulose 5-phosphate (R01056, EC 5.3.1.6). Catalysed by ribose 5-phosphate isomerase A: 124262216.
* D-Glyceraldehyde 3-phosphate + Sedoheptulose 7-phosphate <=> D-Erythrose 4-phosphate + D-Fructose 6-phosphate. Sedoheptulose 7-phosphate + D-Glyceraldehyde 3-phosphate <=> D-Erythrose 4-phosphate + D-Fructose 6-phosphate (R08575, EC 2.2.1.2). Catalysed by transaldolase: 124279826.
* D-Fructose 6-phosphate <=> D-Fructose 1,6-bisphosphate. D-Fructose 1,6-bisphosphate + H2O <=> D-Fructose 6-phosphate + Orthophosphate (R00762, EC 3.1.3.11). Catalysed by fructose-1,6-bisphosphatase I: 124284580.
* L-2-Aminoadipate <=> 2-Oxoadipate. L-2-Aminoadipate + 2-Oxoglutarate <=> 2-Oxoadipate + L-Glutamate (R01939, EC 2.6.1.39). Catalysed by kynurenine/2-aminoadipate aminotransferase: 124275232, 124275234, 124275311, 124275465, 124275466.
* 2-Oxoadipate <=> Glutaryl-CoA. 2-Oxoadipate + CoA + NAD+ <=> Glutaryl-CoA + CO2 + NADH + H+ (R01933, EC 1.2.1.-). Catalysed by dihydrolipoyl dehydrogenase: 124254673; 2-oxoglutarate dehydrogenase E2 component (dihydrolipoamide succinyltransferase): 124279416; 2-oxoadipate dehydrogenase E1 component: 124287400.
* Glutaryl-CoA <=> Crotonoyl-CoA. Glutaryl-CoA + Electron-transferring flavoprotein <=> Crotonoyl-CoA + Reduced electron-transferring flavoprotein + CO2 (R02488, EC 1.3.8.6). Catalysed by glutaryl-CoA dehydrogenase: 124286520.
* L-2-Aminoadipate 6-semialdehyde <=> N6-(L-1,3-Dicarboxypropyl)-L-lysine. N6-(L-1,3-Dicarboxypropyl)-L-lysine + NAD+ + H2O <=> L-Glutamate + L-2-Aminoadipate 6-semialdehyde + NADH + H+ (R02313, EC 1.5.1.9). Catalysed by alpha-aminoadipic semialdehyde synthase: 124252979.
